A KEGG organism pathway
Organism: Bacillus amyloliquefaciens CC178 (Prokaryotes > Bacteria > Bacilli > Bacillus)
Derived from the reference map by orthology, which does not show that the pathway is active here.
Only part of this genome's gene assignments is listed here.

[Reactions]
* Succinate + Quinone => Fumarate + Hydroquinone. Quinone + Succinate <=> Hydroquinone + Fumarate (R02164, EC 1.3.5.1). Catalysed by succinate dehydrogenase flavoprotein subunit: U471_26480; succinate dehydrogenase iron-sulfur subunit: U471_26470; succinate dehydrogenase cytochrome b subunit: U471_26490.

[Other genes on the map]
* U471_35460: F-type H+-transporting ATPase subunit a [K02108]
* U471_35440: F-type H+-transporting ATPase subunit b [K02109]
* U471_35450: F-type H+-transporting ATPase subunit c [K02110]
* U471_35420: F-type H+/Na+-transporting ATPase subunit alpha [K02111; EC 7.1.2.2, 7.2.2.1]
* U471_35400: F-type H+/Na+-transporting ATPase subunit beta [K02112; EC 7.1.2.2, 7.2.2.1]
* U471_35430: F-type H+-transporting ATPase subunit delta [K02113]
* U471_35390: F-type H+-transporting ATPase subunit epsilon [K02114]
* U471_35410: F-type H+-transporting ATPase subunit gamma [K02115]
* U471_08310: hypothetical protein [K02257; EC 2.5.1.141]
* U471_15080: protoheme IX farnesyltransferase [K02257; EC 2.5.1.141]
* U471_15070: cytochrome oxidase assembly protein [K02259; EC 1.17.99.9]
* U471_15110: cytochrome c oxidase subunit I [K02274; EC 7.1.1.9]
* U471_15100: cytochrome c oxidase subunit II [K02275; EC 7.1.1.9]
* U471_15120: cytochrome c oxidase subunit III [K02276; EC 7.1.1.9]
* U471_15130: cytochrome c oxidase subunit IV [K02277; EC 7.1.1.9]
* U471_36880: cytochrome aa3-600 menaquinol oxidase subunit II [K02826; EC 7.1.1.5]
* U471_36870: cytochrome aa3-600 menaquinol oxidase subunit I [K02827; EC 7.1.1.5]
* U471_36860: cytochrome aa3-600 menaquinol oxidase subunit III [K02828; EC 7.1.1.5]
* U471_36850: cytochrome aa3-600 menaquinol oxidase subunit IV [K02829; EC 7.1.1.5]
* U471_21370: quinol---cytochrome c reductase iron-sulfur subunit, bacillus type [K03886; EC 7.1.1.8]
* U471_21360: quinol---cytochrome c reductase cytochrome b subunit, bacillus type [K03887; EC 7.1.1.8]
* U471_21350: quinol---cytochrome c reductase cytochrome c subunit, bacillus type [K03888; EC 7.1.1.8]
* U471_33430: pyrophosphatase PpaX [K06019; EC 3.6.1.1]
* U471_39200: manganese-dependent inorganic pyrophosphatase [K15986; EC 3.6.1.1]

The pathway described above: Oxidative phosphorylation - Bacillus amyloliquefaciens CC178
KEGG pathway bamc00190
Class: Metabolism > Energy metabolism

[Modules complete in this genome]
* Cytochrome bc1 complex respiratory unit (M00151)
* Cytochrome c oxidase, prokaryotes (M00155)
* Cytochrome aa3-600 menaquinol oxidase (M00416)
* F-type ATPase, prokaryotes and chloroplasts (M00157)
